MetaCyc:L-tyrosine biosynthesis II in Arabidopsis thaliana
Subsystem of Model Exported from COBRA Toolbox (emilpaulitz/PCM), a genome-scale metabolic model of Arabidopsis thaliana. It holds 3 reactions and 4 genes.

1. L-arogenate:NADP+ oxidoreductase, EC 1.3.1.78
   Nicotinamide adenine dinucleotide phosphate + Arogenate → Nicotinamide adenine dinucleotide phosphate - reduced + CO2, carbon dioxide + L-Tyrosine  (chloroplast)
   Genes: LOC100281078
   Rhea 15417, 15418; KEGG R00733; MetaNetX MNXR106659

2. Chorismate pyruvatemutase, EC 5.4.99.5
   Chorismate ⇌ Prephenate  (chloroplast)
   Genes: LOC100279511 or LOC103636619
   Rhea 13897, 13898; KEGG R01715; MetaNetX MNXR153200

3. L-arogenate:2-oxoglutarate aminotransferase, EC 2.6.1.57, 2.6.1.78
   Oxaloacetate + Arogenate ⇌ Aspartate + Prephenate  (chloroplast)
   Genes: AAT [At2g22250]
   Rhea 20445, 20446; KEGG R01731; MetaNetX MNXR147400
   Note: Imported from aragem model, gpr from Uniprot

Genes: LOC100281078, LOC100279511, LOC103636619, AAT